One subsystem of Generic genome-scale metabolic model of Homo sapiens (lalith747/se23ucab012-imat-metabolic-pipeline), a genome-scale metabolic model of Homo sapiens: 28 reactions and 22 genes.

1. Protoporphyrinogen Oxidase, Mitochondrial, EC 1.3.3.4
   3 O2 + 2 protoporphyrinogen IX => 6 H2O + 2 protoporphyrin  (mitochondria)
   Genes: PPOX
   Evidence: PMID 8771201

2. Ferrochelatase, Mitochondrial, EC 4.98.1.1
   Fe2+ + protoporphyrin => 2 H+ + heme  (mitochondria)
   Genes: FECH
   Evidence: PMID 7983009, 11175906, 11215517, 11853551, 11947230, 1624416, 182145, 2310748, 3196293, 3702737, 406931, 6425295, 7309736, 8818224, 9712849, 9808757

3. Cytochrome c apocytochrome-c-lyase, EC 4.4.1.17
   apocytochrome-C + heme => cytochrome-C  (mitochondria)
   Genes: HCCS

4. MAR20090, EC 2.5.1.-, 2.5.1.141
   farnesyl-PP + H2O + heme => PPi + Fe(II)-heme o  (mitochondria)
   Genes: COX10

5. 5-aminolevulinate synthase (2-amino-3-oxoadipate), EC 2.3.1.37
   2-amino-3-oxoadipate + H+ => 5-aminolevulinate + CO2  (mitochondria)
   Genes: ALAS1 or ALAS2 or CPNE7
   Evidence: PMID 7592562

6. 5-aminolevulinate hydro-lyase (adding 5-aminolevulinate and cyclizing, EC 4.2.1.24
   2 5-aminolevulinate => H+ + 2 H2O + porphobilinogen  (cytosol)
   Genes: ALAD
   Evidence: PMID 15144063, 2394940

7. hydroxymethylbilane synthase (porphobilinogen), EC 2.5.1.61
   H2O + 4 porphobilinogen => 4 H+ + hydroxymethylbilane + 4 NH3  (cytosol)
   Genes: HMBS
   Evidence: PMID 1418238

8. Hydroxymethylbilane hydro-lyase(cyclizing), EC 4.2.1.75
   hydroxymethylbilane => H2O + uroporphyrinogen III  (cytosol)
   Genes: UROS
   Evidence: PMID 3138984, 6466301, 7092213

9. Uroporphyrinogen-III carboxy-lyase, EC 4.1.1.37
   4 H+ + uroporphyrinogen III => 4 CO2 + coproporphyrinogen III  (cytosol)
   Genes: UROD

10. Coproporphyrinogen:oxygen oxidoreductase(decarboxylating), EC 1.3.3.3
   coproporphyrinogen III + 2 H+ + O2 => 2 CO2 + 2 H2O + protoporphyrinogen IX  (cytosol)
   Genes: CPOX
   Evidence: PMID 11248690, 16176984, 16239244

11. protoporphyrinogen-IX:oxygen oxidoreductase, EC 1.3.3.4
   3 O2 + protoporphyrinogen IX => 3 H2O2 + protoporphyrin  (cytosol)
   Genes: PPOX

12. Ferrochelatase, Cytosol
   Fe2+ + protoporphyrin => 2 H+ + heme  (cytosol)
   Evidence: PMID 21749716

13. globin to hemoglobin conversion
   globin + heme => hemoglobin  (cytosol)

14. heme oxygenase (biliverdin-producing) (hemoglobin), EC 1.14.14.18
   3 FADH2 + 2 H+ + hemoglobin + 3 O2 => biliverdin + CO + 3 FAD + Fe3+ + globin + 3 H2O  (cytosol)
   Genes: HMOX1 or HMOX2

15. Bilirubin:NAD+ oxidoreductase, EC 1.3.1.24
   biliverdin + H+ + NADH => bilirubin + NAD+  (cytosol)
   Genes: BLVRB or BLVRA

16. Bilirubin:NADP+ oxidoreductase, EC 1.5.1.30, 1.3.1.24
   biliverdin + H+ + NADPH => bilirubin + NADP+  (cytosol)
   Genes: BLVRB or BLVRA

17. MAR20091, EC 2.5.1.-, 2.5.1.141
   farnesyl-PP + H2O + heme => PPi + Fe(II)-heme o  (cytosol)
   Genes: COX10

18. Protoporphyrinogen Oxidase (Aerobic)
   1.5 O2 + protoporphyrinogen IX => 3 H2O + protoporphyrin  (cytosol)
   Evidence: PMID 21749716

19. coproporphyrin III to coproporphyrinogen III conversion
   coproporphyrin III + 6 H+ <=> coproporphyrinogen III  (cytosol)
   Evidence: PMID 11281297

20. uroporphyrin III to uroporphyrinogen III conversion
   6 H+ + uroporphyrin III <=> uroporphyrinogen III  (cytosol)
   Evidence: PMID 11281297

21. uroporphyrin I to uroporphyrinogen III conversion
   6 H+ + uroporphyrin I <=> uroporphyrinogen III  (cytosol)
   Evidence: PMID 11281297

22. uroporphyrinogen I hydrolysis
   H2O + uroporphyrinogen I <=> hydroxymethylbilane  (cytosol)

23. protoporphyrinogen-IX:oxygen oxidoreductase, EC 1.3.3.4
   3 O2 + protoporphyrinogen IX => 3 H2O2 + protoporphyrin  (mitochondria)
   Genes: PPOX
   Evidence: PMID 14535846, 16621625, 9578577

24. Uroporphyrinogen I carboxy-lyase, EC 4.1.1.37
   4 H+ + uroporphyrinogen I => 4 CO2 + coproporphyrinogen I  (cytosol)
   Genes: UROD
   Evidence: PMID 17360334

25. coproporphyrin I to coproporphyrinogen I conversion
   coproporphyrin I + 6 H+ <=> coproporphyrinogen I  (cytosol)
   Evidence: PMID 11281297

26. MAR20092, EC 2.5.1.-, 2.5.1.141
   farnesyl-PP + H2O + heme => PPi + Fe(II)-heme o  (nucleus)
   Genes: COX10

27. Fe(II):oxygen oxidoreductase, EC 1.16.3.1
   4 Fe2+ + 4 H+ + O2 => 4 Fe3+ + 2 H2O  (extracellular)
   Genes: CP or HPS3 or FXN or FTH1 or FTMT
   Evidence: PMID 16405854, 2154449, 9162052, 9722559

28. cytochrome b reductase (ascorbate), EC 1.-.-.-
   ascorbate + 2 Fe3+ => dehydroascorbic acid + 2 Fe2+ + 2 H+  (extracellular)
   Genes: CYBRD1

Genes: FECH, PPOX, CP, HPS3, FXN, FTH1, FTMT, ALAS1, ALAS2, CPNE7, ALAD, HMBS, UROS, UROD, CPOX, HCCS, HMOX1, HMOX2, BLVRB, BLVRA, CYBRD1, COX10

Subsystem: Porphyrin metabolism